Path2Models BMID000000140642: Lipoic acid metabolism
Organism: Rothia dentocariosa (strain ATCC 17931 / CDC X599 / XDIA)
4 reactions and 2 genes.
The model assigns no subsystems; reactions are grouped by the KEGG pathway of their KEGG reaction, so a group may be only a fragment of its pathway. Arrows are two-way because the pipeline did not curate directions.

1. protein N6-(octanoyl)lysine:sulfur sulfurtransferase (MNXR60506_i), EC 2.8.1.8
   2 5'-deoxyadenosine + 2 L-methionine zwitterion + a [lipoyl-carrier protein] N6-lipoyl-L-lysine ⇌ 2 S-adenosyl-L-methionine + Protein N6-(octanoyl)lysine + 2 a sulfur acceptor  (intracellular)
   Genes: lipA [HMPREF0733_10010]

2. octanoyl-[acp]:protein N6-octanoyltransferase (MNXR48828_i), EC 2.3.1.181
   apoprotein + octanoyl-[acyl-carrier protein] ⇌ Protein N6-(octanoyl)lysine + holo-[acyl-carrier protein]  (intracellular)
   Genes: lipB [HMPREF0733_10009]

3. lipoyl-[acp]:protein N6-lipoyltransferase (MNXR60508_i), EC 2.3.1.181
   holo-[acyl-carrier protein] + a [lipoyl-carrier protein] N6-lipoyl-L-lysine ⇌ Lipoyl-[acp] + apoprotein  (intracellular)
   Genes: lipB [HMPREF0733_10009]

4. octanoyl-[acp]:sulfur sulfurtransferase (MNXR60507_i), EC 2.8.1.8
   2 5'-deoxyadenosine + 2 L-methionine zwitterion + Lipoyl-[acp] ⇌ 2 S-adenosyl-L-methionine + 2 a sulfur acceptor + octanoyl-[acyl-carrier protein]  (intracellular)
   Genes: lipA [HMPREF0733_10010]